One subsystem of 4_gapfilling_aucome (AuReMe/MeneVal), a genome-scale metabolic model of an organism or community that the file does not name: 7 reactions and 22 genes.

- H2O + (S)-dihydroorotate ⇌ N-carbamoyl-L-aspartate + H+ in the cytosol. Dihydroorotase, encoded by c1329.
- L-aspartate + carbamoyl phosphate ⇌ H+ + phosphate + N-carbamoyl-L-aspartate in the cytosol. Aspartate carbamoyltransferase, encoded by (c5345) or (c0041) or (c5344) or (c3448).
- L-glutamine + H2O → L-glutamate + ammonium in the cytosol. CTP synthase, encoded by (c3973) or (c2552) or (c2550) or (c3345) or (c3974) or (c3026) or (c1947) or (c0605) or (c0040) or (c0749) or (c0041) or (c2995) or (c3464) or (c2679).
- orotidine 5'-phosphate + diphosphate ⇌ 5-phospho-α-D-ribose 1-diphosphate + orotate in the cytosol. Orotate phosphoribosyltransferase, encoded by c4466.
- H+ + orotidine 5'-phosphate → CO2 + UMP in the cytosol. Orotidine 5'-phosphate decarboxylase, encoded by (c1750) or (c5285).
- 2 ATP + hydrogencarbonate + ammonium → 2 H+ + phosphate + 2 ADP + carbamoyl phosphate in the cytosol. Carbamoyl-phosphate synthase, encoded by (c0041) or (c0040).
- fumarate + (S)-dihydroorotate → orotate + succinate in the cytosol. Dihydroorotate dehydrogenase, encoded by (c1081) or (c1329).

Genes: c5345, c0041, c5344, c3448, c1329, c3973, c2552, c2550, c3345, c3974, c3026, c1947, c0605, c0040, c0749, c2995, c3464, c2679, c4466, c1750, c5285, c1081

Subsystem: UMP biosynthesis II